Metabolic pathways - Balaenoptera acutorostrata scammoni (minke whale) (part 5 of 14)
KEGG pathway bacu01100
Organism: Balaenoptera acutorostrata scammoni (minke whale) (Eukaryotes > Animals > Mammals > Artiodactyla)
Projected from a reference pathway through KEGG orthologs, so not all of it need apply to this organism.

UDP-GlcNAc biosynthesis, eukaryotes, Fru-6P => UDP-GlcNAc (module M00892, complete in this genome)
1) D-Fructose 6-phosphate <=> D-Glucosamine 6-phosphate. L-Glutamine + D-Fructose 6-phosphate <=> L-Glutamate + D-Glucosamine 6-phosphate (R00768, EC 2.6.1.16). Catalysed by glutamine---fructose-6-phosphate transaminase (isomerizing): GFPT2 (103006537), GFPT1 (103006624).
2) D-Glucosamine 6-phosphate <=> N-Acetyl-D-glucosamine 6-phosphate. Acetyl-CoA + D-Glucosamine 6-phosphate <=> CoA + N-Acetyl-D-glucosamine 6-phosphate (R02058, EC 2.3.1.4). Catalysed by glucosamine-phosphate N-acetyltransferase: GNPNAT1 (103008123).
3) N-Acetyl-D-glucosamine 6-phosphate <=> N-Acetyl-alpha-D-glucosamine 1-phosphate (R08193, EC 5.4.2.3). Catalysed by phosphoacetylglucosamine mutase: PGM3 (102999391).
4) N-Acetyl-alpha-D-glucosamine 1-phosphate <=> UDP-N-acetyl-alpha-D-glucosamine. UTP + N-Acetyl-alpha-D-glucosamine 1-phosphate <=> Diphosphate + UDP-N-acetyl-alpha-D-glucosamine (R00416, EC 2.7.7.23). Catalysed by UDP-N-acetylglucosamine/UDP-N-acetylgalactosamine diphosphorylase: UAP1L1 (103002658), UAP1 (103003827).

Proline metabolism (module M00972, complete in this genome)
1) L-Ornithine <=> L-Glutamate 5-semialdehyde. L-Ornithine + 2-Oxoglutarate <=> L-Glutamate 5-semialdehyde + L-Glutamate (R00667, EC 2.6.1.13). Catalysed by ornithine--oxo-acid transaminase: OAT (103001719).
2) L-Glutamate 5-semialdehyde <=> (S)-1-Pyrroline-5-carboxylate. L-Glutamate 5-semialdehyde <=> (S)-1-Pyrroline-5-carboxylate + H2O (R03314). Non-enzymatic.
3) (S)-1-Pyrroline-5-carboxylate <=> L-Proline. L-Proline + NAD+ <=> (S)-1-Pyrroline-5-carboxylate + NADH + H+ (R01248, EC 1.5.1.2). Catalysed by pyrroline-5-carboxylate reductase: PYCR2 (103000866), PYCR3 (103006316), PYCR1 (103012704). Alternatively: L-Proline + NADP+ <=> (S)-1-Pyrroline-5-carboxylate + NADPH + H+ (R01251, EC 1.5.1.2). Catalysed by pyrroline-5-carboxylate reductase: PYCR2, PYCR3, PYCR1.
4) L-Proline <=> (S)-1-Pyrroline-5-carboxylate. L-Proline + Quinone <=> (S)-1-Pyrroline-5-carboxylate + Hydroquinone (R01253, EC 1.5.5.2). Catalysed by proline dehydrogenase: PRODH (103007465).

GPI-anchor remodeling (module M00983, complete in this genome)
1) C22970 <=> C22971. C22970 + H2O <=> C22971 + Hexadecanoic acid (R13398, EC 3.-.-.-). Catalysed by GPI inositol-deacylase: PGAP1 (103012732).
2) C22971 <=> C22963. C22971 + H2O <=> C22963 + Ethanolamine phosphate (R13399, EC 3.1.-.-). Catalysed by ethanolamine phosphate phosphodiesterase: MPPE1 (102998141).
3) C22963 <=> C22964. C22963 + H2O <=> C22964 + Unsaturated fatty acid (R13394, EC 3.1.1.-). Catalysed by post-GPI attachment to proteins factor 3: PGAP3 (103002099).
4) C22964 <=> C22965. C22964 + Stearoyl-CoA <=> C22965 + CoA (R13396, EC 2.3.1.-). Catalysed by post-GPI attachment to proteins factor 2: PGAP2 (103015449).

Serine biosynthesis, glycerate-3P => serine (module M00020, complete in this genome)
1) 3-Phospho-D-glycerate <=> 3-Phosphonooxypyruvate. 3-Phospho-D-glycerate + NAD+ <=> 3-Phosphonooxypyruvate + NADH + H+ (R01513, EC 1.1.1.95). Catalysed by D-3-phosphoglycerate dehydrogenase / 2-oxoglutarate reductase: PHGDH (103015063).
2) 3-Phosphonooxypyruvate <=> O-Phospho-L-serine. O-Phospho-L-serine + 2-Oxoglutarate <=> 3-Phosphonooxypyruvate + L-Glutamate (R04173, EC 2.6.1.52). Catalysed by phosphoserine aminotransferase: PSAT1 (103018486).
3) O-Phospho-L-serine <=> L-Serine. O-Phospho-L-serine + H2O <=> L-Serine + Orthophosphate (R00582, EC 3.1.3.3). Catalysed by phosphoserine phosphatase: PSPH (103010989).

GABA (gamma-Aminobutyrate) shunt (module M00027, complete in this genome)
1) L-Glutamate <=> 4-Aminobutanoate. L-Glutamate <=> 4-Aminobutanoate + CO2 (R00261, EC 4.1.1.15). Catalysed by glutamate decarboxylase: GAD2 (102997733), GAD1 (103010874).
2) 4-Aminobutanoate <=> Succinate semialdehyde. 4-Aminobutanoate + 2-Oxoglutarate <=> Succinate semialdehyde + L-Glutamate (R01648, EC 2.6.1.19). Catalysed by 4-aminobutyrate aminotransferase / (S)-3-amino-2-methylpropionate transaminase: ABAT (103007510).
3) Succinate semialdehyde <=> Succinate. Succinate semialdehyde + NAD+ + H2O <=> Succinate + NADH + H+ (R00713, EC 1.2.1.24). Catalysed by succinate-semialdehyde dehydrogenase: ALDH5A1 (103016976).

C10-C20 isoprenoid biosynthesis, non-plant eukaryotes (module M00367, complete in this genome)
1) Dimethylallyl diphosphate + Isopentenyl diphosphate <=> Geranyl diphosphate. Dimethylallyl diphosphate + Isopentenyl diphosphate <=> Diphosphate + Geranyl diphosphate (R01658, EC 2.5.1.1). Catalysed by farnesyl diphosphate synthase: FDPS (103016390); geranylgeranyl diphosphate synthase, type III: GGPS1 (103017222).
2) Geranyl diphosphate + Isopentenyl diphosphate <=> trans,trans-Farnesyl diphosphate. Geranyl diphosphate + Isopentenyl diphosphate <=> Diphosphate + trans,trans-Farnesyl diphosphate (R02003, EC 2.5.1.10). Catalysed by farnesyl diphosphate synthase: FDPS; geranylgeranyl diphosphate synthase, type III: GGPS1.
3) trans,trans-Farnesyl diphosphate + Isopentenyl diphosphate <=> Geranylgeranyl diphosphate. trans,trans-Farnesyl diphosphate + Isopentenyl diphosphate <=> Diphosphate + Geranylgeranyl diphosphate (R02061, EC 2.5.1.29). Catalysed by geranylgeranyl diphosphate synthase, type III: GGPS1.

Inositol phosphate metabolism, Ins(1,3,4)P3 => phytate (module M00132, complete in this genome)
1) 1D-myo-Inositol 1,3,4-trisphosphate <=> 1D-myo-Inositol 1,3,4,6-tetrakisphosphate. ATP + 1D-myo-Inositol 1,3,4-trisphosphate <=> ADP + 1D-myo-Inositol 1,3,4,6-tetrakisphosphate (R03429, EC 2.7.1.159). Catalysed by inositol-1,3,4-trisphosphate 5/6-kinase / inositol-tetrakisphosphate 1-kinase: ITPK1 (103011955).
2) 1D-myo-Inositol 1,3,4,6-tetrakisphosphate <=> 1D-myo-Inositol 1,3,4,5,6-pentakisphosphate. ATP + 1D-myo-Inositol 1,3,4,6-tetrakisphosphate <=> ADP + 1D-myo-Inositol 1,3,4,5,6-pentakisphosphate (R03478, EC 2.7.1.140). Catalysed by inositol-polyphosphate multikinase: IPMK (103013713).
3) 1D-myo-Inositol 1,3,4,5,6-pentakisphosphate <=> Phytic acid. Phytic acid + ADP <=> 1D-myo-Inositol 1,3,4,5,6-pentakisphosphate + ATP (R05202, EC 2.7.1.158). Catalysed by inositol-pentakisphosphate 2-kinase: IPPK (103006293).

Glycosaminoglycan biosynthesis, chondroitin sulfate backbone (module M00058, complete in this genome)
1) (Gal)2 (GlcA)1 (Xyl)1 (Ser)1 <=> (Gal)2 (GalNAc)1 (GlcA)1 (Xyl)1 (Ser)1. UDP-N-acetyl-D-galactosamine + G00157 <=> UDP + G00158 (R05929, EC 2.4.1.174). Catalysed by chondroitin sulfate N-acetylgalactosaminyltransferase 1/2: CSGALNACT2 (103007226), CSGALNACT1 (103010484).
2) (Gal)2 (GalNAc)1 (GlcA)1 (Xyl)1 (Ser)1 <=> (Gal)2 (GalNAc)1 (GlcA)2 (Xyl)1 (Ser)1. UDP-D-glucuronate + G00158 <=> UDP + G00159 (R05931, EC 2.4.1.226). Catalysed by chondroitin polymerizing factor: CHPF (103011106); chondroitin polymerizing factor 2: CHPF2 (102999558); chondroitin sulfate synthase: CHSY1 (103012595), CHSY3 (103019431).
3) (Gal)2 (GalNAc)1 (GlcA)2 (Xyl)1 (Ser)1 <=> (Gal)2 (GalNAc)2 (GlcA)2 (Xyl)1 (Ser)1. UDP-N-acetyl-D-galactosamine + G00159 <=> UDP + G00160 (R05932, EC 2.4.1.175). Catalysed by chondroitin polymerizing factor: CHPF; chondroitin sulfate synthase: CHSY1, CHSY3.

Glycosaminoglycan biosynthesis, heparan sulfate backbone (module M00059, complete in this genome)
1) (Gal)2 (GlcA)1 (Xyl)1 (Ser)1 <=> (Gal)2 (GlcA)1 (GlcNAc)1 (Xyl)1 (Ser)1. UDP-N-acetyl-D-glucosamine + G00157 <=> UDP + G00162 (R05930, EC 2.4.1.223). Catalysed by alpha-1,4-N-acetylglucosaminyltransferase EXTL2: EXTL2 (103001155); alpha-1,4-N-acetylglucosaminyltransferase EXTL3: EXTL3 (103009480).
2) (Gal)2 (GlcA)1 (GlcNAc)1 (Xyl)1 (Ser)1 <=> (Gal)2 (GlcA)2 (GlcNAc)1 (Xyl)1 (Ser)1. UDP-D-glucuronate + G00162 <=> UDP + G00163 (R05935, EC 2.4.1.225). Catalysed by glucuronyl/N-acetylglucosaminyl transferase EXT1: EXT1 (103019432); glucuronyl/N-acetylglucosaminyl transferase EXT2: EXT2 (102999728).
3) (Gal)2 (GlcA)2 (GlcNAc)1 (Xyl)1 (Ser)1 <=> (Gal)2 (GlcA)2 (GlcNAc)2 (Xyl)1 (Ser)1. UDP-N-acetyl-D-glucosamine + G00163 <=> UDP + G00164 (R05936, EC 2.4.1.224). Catalysed by alpha-1,4-N-acetylglucosaminyltransferase EXTL1: EXTL1 (103004222); alpha-1,4-N-acetylglucosaminyltransferase EXTL3: EXTL3.

Creatine pathway (module M00047, complete in this genome)
1) L-Arginine <=> Guanidinoacetate. L-Arginine + Glycine <=> L-Ornithine + Guanidinoacetate (R00565, EC 2.1.4.1). Catalysed by glycine amidinotransferase: GATM (103002160).
2) Guanidinoacetate <=> Creatine. S-Adenosyl-L-methionine + Guanidinoacetate <=> S-Adenosyl-L-homocysteine + Creatine (R01883, EC 2.1.1.2). Catalysed by guanidinoacetate N-methyltransferase: GAMT (102999076).
3) Creatine <=> Phosphocreatine. ATP + Creatine <=> ADP + Phosphocreatine (R01881, EC 2.7.3.2). Catalysed by creatine kinase: CKMT1B (103002549), CKB (103003471), CKMT2 (103019724); creatine kinase M-type: CKM (103008202).
4) Phosphocreatine <=> Creatinine. Phosphocreatine <=> Creatinine + Orthophosphate (R07420). Non-enzymatic.

Conjugated bile acid biosynthesis, cholate => taurocholate/glycocholate (module M00106, complete in this genome)
1) Cholic acid <=> Choloyl-CoA. ATP + Cholic acid + CoA <=> AMP + Diphosphate + Choloyl-CoA (R02794, EC 6.2.1.7). Catalysed by solute carrier family 27 (fatty acid transporter), member 5: SLC27A5 (103020672).
2) Choloyl-CoA <=> Taurocholate. Choloyl-CoA + Taurine <=> CoA + Taurocholate (R03720, EC 2.3.1.65). Catalysed by bile acid-CoA:amino acid N-acyltransferase: 103006095, BAAT (103017253).
3) From the product of step 1: Choloyl-CoA <=> Glycocholate. Choloyl-CoA + Glycine <=> CoA + Glycocholate (R03718, EC 2.3.1.65). Catalysed by bile acid-CoA:amino acid N-acyltransferase: 103006095, BAAT.

Proline biosynthesis, glutamate => proline (module M00015, complete in this genome)
1) L-Glutamate <=> L-Glutamyl 5-phosphate. ATP + L-Glutamate <=> ADP + L-Glutamyl 5-phosphate (R00239, EC 2.7.2.11). Catalysed by delta-1-pyrroline-5-carboxylate synthetase: ALDH18A1 (103016461).
2) L-Glutamyl 5-phosphate <=> L-Glutamate 5-semialdehyde. L-Glutamate 5-semialdehyde + Orthophosphate + NADP+ <=> L-Glutamyl 5-phosphate + NADPH + H+ (R03313, EC 1.2.1.41). Catalysed by delta-1-pyrroline-5-carboxylate synthetase: ALDH18A1.
3) L-Glutamate 5-semialdehyde <=> (S)-1-Pyrroline-5-carboxylate. L-Glutamate 5-semialdehyde <=> (S)-1-Pyrroline-5-carboxylate + H2O (R03314). Non-enzymatic.
4) (S)-1-Pyrroline-5-carboxylate <=> L-Proline. Reaction R01251 (PYCR2, PYCR3, PYCR1), as in step 3 of module M00972.

Acylglycerol degradation (module M00098, complete in this genome)
1) Triacylglycerol <=> 1,2-Diacyl-sn-glycerol. Triacylglycerol + H2O <=> 1,2-Diacyl-sn-glycerol + Fatty acid (R02250, EC 3.1.1.3). Catalysed by bile salt-stimulated lipase: CEL (103007835); patatin-like phospholipase domain-containing protein 3: PNPLA3 (103016193); pancreatic triacylglycerol lipase: PNLIP (102997661); pancreatic lipase-related protein 1: PNLIPRP1 (102997946); pancreatic lipase-related protein 2: PNLIPRP2 (102998208); pancreatic lipase-related protein 3: PNLIPRP3 (103004103); gastric triacylglycerol lipase: LIPF (102997692); patatin-like phospholipase domain-containing protein 2: PNPLA2 (102997570); hepatic triacylglycerol lipase: LIPC (103009931); endothelial lipase: LIPG (103008921).
2) 1,2-Diacyl-sn-glycerol <=> 1-Acylglycerol. 1,2-Diacyl-sn-glycerol + H2O <=> 1-Acylglycerol + Fatty acid (R02687, EC 3.1.1.3). Catalysed by bile salt-stimulated lipase: CEL; patatin-like phospholipase domain-containing protein 3: PNPLA3; pancreatic triacylglycerol lipase: PNLIP; pancreatic lipase-related protein 1: PNLIPRP1; pancreatic lipase-related protein 2: PNLIPRP2; pancreatic lipase-related protein 3: PNLIPRP3; gastric triacylglycerol lipase: LIPF; patatin-like phospholipase domain-containing protein 2: PNPLA2; hepatic triacylglycerol lipase: LIPC; endothelial lipase: LIPG.
3) 1-Acylglycerol <=> Glycerol. 1-Acylglycerol + H2O <=> Glycerol + Fatty acid (R01351, EC 3.1.1.23). Catalysed by acylglycerol lipase: MGLL (103013726); abhydrolase domain-containing protein 16A: ABHD16A (102999240).

Propanoyl-CoA metabolism, propanoyl-CoA => succinyl-CoA (module M00741, complete in this genome)
1) Propanoyl-CoA <=> (S)-Methylmalonyl-CoA. ATP + Propanoyl-CoA + HCO3- <=> ADP + Orthophosphate + (S)-Methylmalonyl-CoA (R01859, EC 6.4.1.3). Catalysed by propionyl-CoA carboxylase alpha subunit: PCCA (103020960); propionyl-CoA carboxylase beta subunit: PCCB (102998024).
2) (S)-Methylmalonyl-CoA <=> (R)-Methylmalonyl-CoA. (R)-Methylmalonyl-CoA <=> (S)-Methylmalonyl-CoA (R02765, EC 5.1.99.1). Catalysed by methylmalonyl-CoA/ethylmalonyl-CoA epimerase: MCEE (103016270).
3) (R)-Methylmalonyl-CoA <=> Succinyl-CoA (R00833, EC 5.4.99.2). Catalysed by methylmalonyl-CoA mutase: MMUT (102998042).

Betaine biosynthesis, choline => betaine (module M00555, complete in this genome)
1) Choline <=> Betaine aldehyde. Choline + Acceptor <=> Betaine aldehyde + Reduced acceptor (R01025, EC 1.1.99.1). Catalysed by choline dehydrogenase: CHDH (103001642).
2) Betaine aldehyde <=> Betaine. Betaine aldehyde + NAD+ + H2O <=> Betaine + NADH + 2 H+ (R02565, EC 1.2.1.8). Catalysed by aldehyde dehydrogenase family 7 member A1: 103018812, ALDH7A1. Alternatively: Betaine aldehyde + NADP+ + H2O <=> Betaine + NADPH + 2 H+ (R02566, EC 1.2.1.8). Catalysed by aldehyde dehydrogenase family 7 member A1: 103018812, ALDH7A1.

Glycosphingolipid biosynthesis, ganglio series, LacCer => GT3 (module M00069, complete in this genome)
1) Lactosylceramide <=> GM3. CMP-N-acetylneuraminate + Lactosylceramide <=> CMP + GM3 (R05937, EC 2.4.3.9). Catalysed by lactosylceramide alpha-2,3-sialyltransferase (sialyltransferase 9): ST3GAL5 (103002546).
2) GM3 <=> GD3. CMP-N-acetylneuraminate + GM3 <=> CMP + GD3 (R05940, EC 2.4.3.8). Catalysed by alpha-N-acetylneuraminate alpha-2,8-sialyltransferase (sialyltransferase 8A): ST8SIA1 (103009301).
3) GD3 <=> GT3. CMP-N-acetylneuraminate + GD3 <=> CMP + GT3 (R05947, EC 2.4.3.8). Catalysed by alpha-N-acetyl-neuraminate alpha-2,8-sialyltransferase (sialyltransferase 8E): ST8SIA5 (103002555); alpha-N-acetylneuraminate alpha-2,8-sialyltransferase (sialyltransferase 8A): ST8SIA1.

Phosphatidylcholine (PC) biosynthesis, choline => PC (module M00090, complete in this genome)
1) Choline <=> Choline phosphate. ATP + Choline <=> ADP + Choline phosphate (R01021, EC 2.7.1.32). Catalysed by choline/ethanolamine kinase: CHKA (103010914), CHKB (103015908).
2) Choline phosphate <=> CDP-choline. CTP + Choline phosphate <=> Diphosphate + CDP-choline (R01890, EC 2.7.7.15). Catalysed by choline-phosphate cytidylyltransferase: PCYT1B (103002067), PCYT1A (103011020).
3) CDP-choline <=> Phosphatidylcholine. CDP-choline + 1,2-Diacyl-sn-glycerol <=> CMP + Phosphatidylcholine (R01321, EC 2.7.8.2). Catalysed by diacylglycerol cholinephosphotransferase: CHPT1 (103018700); choline/ethanolamine phosphotransferase: CEPT1 (102998184).

Phosphatidylcholine (PC) biosynthesis, PE => PC (module M00091, complete in this genome)
1) Phosphatidylethanolamine <=> Phosphatidyl-N-methylethanolamine. S-Adenosyl-L-methionine + Phosphatidylethanolamine <=> S-Adenosyl-L-homocysteine + Phosphatidyl-N-methylethanolamine (R02056, EC 2.1.1.17). Catalysed by phosphatidylethanolamine/phosphatidyl-N-methylethanolamine N-methyltransferase: PEMT (103012191).
2) Phosphatidyl-N-methylethanolamine <=> Phosphatidyl-N-dimethylethanolamine. S-Adenosyl-L-methionine + Phosphatidyl-N-methylethanolamine <=> S-Adenosyl-L-homocysteine + Phosphatidyl-N-dimethylethanolamine (R03424, EC 2.1.1.71). Catalysed by phosphatidylethanolamine/phosphatidyl-N-methylethanolamine N-methyltransferase: PEMT.
3) Phosphatidyl-N-dimethylethanolamine <=> Phosphatidylcholine. S-Adenosyl-L-methionine + Phosphatidyl-N-dimethylethanolamine <=> S-Adenosyl-L-homocysteine + Phosphatidylcholine (R01320, EC 2.1.1.71). Catalysed by phosphatidylethanolamine/phosphatidyl-N-methylethanolamine N-methyltransferase: PEMT.

Phosphatidylethanolamine (PE) biosynthesis, ethanolamine => PE (module M00092, complete in this genome)
1) Ethanolamine <=> Ethanolamine phosphate. ATP + Ethanolamine <=> ADP + Ethanolamine phosphate (R01468, EC 2.7.1.82). Catalysed by ethanolamine kinase: ETNK2 (103008950), ETNK1 (103011222); choline/ethanolamine kinase: CHKA, CHKB.
2) Ethanolamine phosphate <=> CDP-ethanolamine. CTP + Ethanolamine phosphate <=> Diphosphate + CDP-ethanolamine (R02038, EC 2.7.7.14). Catalysed by ethanolamine-phosphate cytidylyltransferase: PCYT2 (103011758).
3) CDP-ethanolamine <=> Phosphatidylethanolamine. CDP-ethanolamine + 1,2-Diacyl-sn-glycerol <=> CMP + Phosphatidylethanolamine (R02057, EC 2.7.8.1). Catalysed by ethanolaminephosphotransferase: SELENOI (103003362); choline/ethanolamine phosphotransferase: CEPT1.

Glycogen biosynthesis, glucose-1P => glycogen/starch (module M00854, complete in this genome)
1) D-Glucose 1-phosphate <=> UDP-glucose. Reaction R00289 (103003222, UGP2), as in step 1 of module M00129.
2) UDP-glucose <=> Amylose. UDP-glucose + Amylose <=> UDP + Amylose (R00292, EC 2.4.1.11). Catalysed by glycogen synthase: GYS2 (103007749), GYS1 (103019791); glycogenin: GYG1 (103001146), GYG2 (103003273).
3) From the substrate of step 1: D-Glucose 1-phosphate <=> ADP-glucose. Reaction R00948. No gene is listed for this step.
4) ADP-glucose <=> Amylose. Reaction R02421. No gene is listed for this step.
5) Amylose <=> Starch (R02110, EC 2.4.1.18). Catalysed by 1,4-alpha-glucan branching enzyme: GBE1 (103000018).

Lipoic acid biosynthesis, animals and bacteria, octanoyl-ACP => dihydrolipoyl-H => dihydrolipoyl-E2 (module M00883, complete in this genome)
1) Octanoyl-[acp] <=> [Glycine cleavage system H]-N6-octanoyl-L-lysine. Octanoyl-[acp] + Glycine cleavage system H <=> [Glycine cleavage system H]-N6-octanoyl-L-lysine + Acyl-carrier protein (R12428, EC 2.3.1.181). Catalysed by lipoyl(octanoyl) transferase 2: LIPT2 (102998128).
2) [Glycine cleavage system H]-N6-octanoyl-L-lysine <=> Dihydrolipoylprotein. [Glycine cleavage system H]-N6-octanoyl-L-lysine + [Fe-S] cluster scaffold protein carrying a [4Fe-4S]2+ cluster + 2 S-Adenosyl-L-methionine + 2 Reduced [2Fe-2S] ferredoxin + 8 H+ <=> Dihydrolipoylprotein + [Fe-S] cluster scaffold protein + 2 Hydrogen sulfide + 4 Fe2+ + 2 L-Methionine + 2 5'-Deoxyadenosine + 2 Oxidized [2Fe-2S] ferredoxin (R12424, EC 2.8.1.8). Catalysed by lipoyl synthase: LIAS (103017530).
3) Dihydrolipoylprotein <=> Enzyme N6-(dihydrolipoyl)lysine. Dihydrolipoylprotein + Lipoyl-carrier protein E2 <=> Glycine cleavage system H + Enzyme N6-(dihydrolipoyl)lysine (R12432, EC 2.3.1.204). Catalysed by lipoyltransferase 1: LIPT1 (103008154).

Betaine metabolism, animals, betaine => glycine (module M00974, complete in this genome)
1) Betaine <=> N,N-Dimethylglycine. Betaine + L-Homocysteine <=> N,N-Dimethylglycine + L-Methionine (R02821, EC 2.1.1.5). Catalysed by betaine-homocysteine S-methyltransferase: BHMT (103000437).
2) N,N-Dimethylglycine <=> Sarcosine. N,N-Dimethylglycine + Tetrahydrofolate + Electron-transferring flavoprotein <=> Sarcosine + 5,10-Methylenetetrahydrofolate + Reduced electron-transferring flavoprotein (R01565, EC 1.5.8.4). Catalysed by dimethylglycine dehydrogenase: DMGDH (103000721).
3) Sarcosine <=> Glycine. Sarcosine + Tetrahydrofolate + Electron-transferring flavoprotein <=> Glycine + 5,10-Methylenetetrahydrofolate + Reduced electron-transferring flavoprotein (R00611, EC 1.5.8.3). Catalysed by sarcosine dehydrogenase: SARDH (103001806).

GDP-Man biosynthesis, Man => GDP-Man (module M01015, complete in this genome)
1) D-Mannose <=> D-Mannose 6-phosphate. ATP + D-Mannose <=> ADP + D-Mannose 6-phosphate (R01326, EC 2.7.1.1). Catalysed by hexokinase: HK1, HKDC1, HK2, HK3.
2) D-Mannose 6-phosphate <=> D-Mannose 1-phosphate (R01818, EC 5.4.2.8). Catalysed by phosphomannomutase: PMM1 (103002247), PMM2 (103007211).
3) D-Mannose 1-phosphate <=> GDP-mannose. GTP + D-Mannose 1-phosphate <=> Diphosphate + GDP-mannose (R00885, EC 2.7.7.13). Catalysed by mannose-1-phosphate guanylyltransferase: GMPPA (103011873), GMPPB (103017475).

GABA biosynthesis, eukaryotes, putrescine => GABA (module M00135, complete in this genome)
1) Putrescine <=> N-Acetylputrescine. Reaction R01156. No gene is listed for this step.
2) N-Acetylputrescine <=> N4-Acetylaminobutanal. N-Acetylputrescine + H2O + Oxygen <=> N4-Acetylaminobutanal + Ammonia + Hydrogen peroxide (R04025, EC 1.4.3.4). Catalysed by monoamine oxidase: MAOB (103019850), MAOA (103020125).
3) N4-Acetylaminobutanal <=> 4-Acetamidobutanoate. N4-Acetylaminobutanal + NAD+ + H2O <=> 4-Acetamidobutanoate + NADH + H+ (R05050, EC 1.2.1.3). Catalysed by aldehyde dehydrogenase (NAD+): ALDH3A2 (103001637), ALDH2 (103009571), ALDH16A1 (103009942), ALDH1B1 (103016136); aldehyde dehydrogenase family 9 member A1: ALDH9A1 (103018805); aldehyde dehydrogenase family 7 member A1: 103018812, ALDH7A1.
4) 4-Acetamidobutanoate <=> 4-Aminobutanoate. Reaction R01987. No gene is listed for this step.

Lactosylceramide biosynthesis (module M00066, complete in this genome)
1) N-Acylsphingosine <=> Glucosylceramide. UDP-glucose + N-Acylsphingosine <=> UDP + Glucosylceramide (R01497, EC 2.4.1.80). Catalysed by ceramide glucosyltransferase: UGCG (103012116).
2) Glucosylceramide <=> Lactosylceramide. Glucosylceramide + UDP-alpha-D-galactose <=> Lactosylceramide + UDP (R03354, EC 2.4.1.274). Catalysed by beta-1,4-galactosyltransferase 6: B4GALT6 (103020724); beta-1,4-galactosyltransferase 5: B4GALT5 (103018697).

Glutathione biosynthesis, glutamate => glutathione (module M00118, complete in this genome)
1) L-Glutamate <=> gamma-L-Glutamyl-L-cysteine. ATP + L-Glutamate + L-Cysteine <=> ADP + Orthophosphate + gamma-L-Glutamyl-L-cysteine (R00894, EC 6.3.2.2). Catalysed by glutamate---cysteine ligase catalytic subunit: GCLC (103012546); glutamate---cysteine ligase regulatory subunit: GCLM (103019438).
2) gamma-L-Glutamyl-L-cysteine <=> Glutathione. ATP + gamma-L-Glutamyl-L-cysteine + Glycine <=> ADP + Orthophosphate + Glutathione (R00497, EC 6.3.2.3). Catalysed by glutathione synthase: GSS (102999605).

Cholecalciferol biosynthesis (module M00103, complete in this genome)
1) 7-Dehydrocholesterol <=> Vitamin D3. 7-Dehydrocholesterol + hn <=> Vitamin D3 (R03311). Non-enzymatic.
2) Vitamin D3 <=> Calcidiol. Calcidiol + [Oxidized NADPH---hemoprotein reductase] + H2O <=> Vitamin D3 + [Reduced NADPH---hemoprotein reductase] + Oxygen (R03611, EC 1.14.14.24). Catalysed by vitamin D 25-hydroxylase: 103007249.
3) Calcidiol <=> Calcitriol. Calcidiol + 2 Reduced adrenal ferredoxin + 2 H+ + Oxygen <=> Calcitriol + Oxidized adrenal ferredoxin + H2O (R03610, EC 1.14.15.18). Catalysed by calcidiol 1-monooxygenase (25-hydroxyvitamin D3 1alpha-hydroxylase): LOC103001013 (103001013).

Sphingosine degradation (module M00100, complete in this genome)
1) Sphingosine <=> Sphingosine 1-phosphate. Sphingosine + ATP <=> Sphingosine 1-phosphate + ADP (R01926, EC 2.7.1.91). Catalysed by sphingosine kinase: SPHK1 (103003972), SPHK2 (103010420).
2) Sphingosine 1-phosphate <=> Ethanolamine phosphate. Sphingosine 1-phosphate <=> Ethanolamine phosphate + Hexadecenal (R06516, EC 4.1.2.27). Catalysed by sphinganine-1-phosphate aldolase: SGPL1 (103014591).

Glycosphingolipid biosynthesis, globo-series, LacCer => Gb4Cer (module M00068, complete in this genome)
1) Lactosylceramide <=> Globotriaosylceramide. UDP-D-galactose + Lactosylceramide <=> UDP + Globotriaosylceramide (R05960, EC 2.4.1.228). Catalysed by lactosylceramide 4-alpha-galactosyltransferase: A4GALT (103010830), 103013262.
2) Globotriaosylceramide <=> Globoside. UDP-N-acetyl-D-galactosamine + Globotriaosylceramide <=> UDP + Globoside (R05962, EC 2.4.1.79). Catalysed by galactosylgalactosylglucosylceramide beta-D-acetylgalactosaminyltransferase: B3GALNT1 (103007706).

Glycosphingolipid biosynthesis, lacto-series, LacCer => Lc4Cer (module M00070, complete in this genome)
1) Lactosylceramide <=> Lc3Cer. UDP-N-acetyl-D-glucosamine + Lactosylceramide <=> UDP + Lc3Cer (R05971, EC 2.4.1.206). Catalysed by beta-1,3-N-acetylglucosaminyltransferase 5: B3GNT5 (103015740).
2) Lc3Cer <=> Lc4Cer. UDP-D-galactose + Lc3Cer <=> UDP + Lc4Cer (R06006, EC 2.4.1.86). Catalysed by beta-1,3-galactosyltransferase 5: B3GALT5 (103016443); beta-1,3-galactosyltransferase 1: B3GALT1 (103000382); beta-1,3-galactosyltransferase 2: B3GALT2 (103009179).

Glycogen degradation, glycogen => glucose-6P (module M00855, complete in this genome)
1) Starch <=> D-Glucose 1-phosphate. Starch + Orthophosphate <=> Amylose + D-Glucose 1-phosphate (R02111, EC 2.4.1.1). Catalysed by glycogen phosphorylase: PYGM (102999794), PYGL (103001361), PYGB (103017056); glycogen debranching enzyme: AGL (103004932).
2) D-Glucose 1-phosphate <=> D-Glucose 6-phosphate (R08639, EC 5.4.2.2). Catalysed by phosphoglucomutase: PGM1 (103004993).

GDP-L-Fuc biosynthesis, GDP-Man => GDP-L-Fuc (module M01016, complete in this genome)
1) GDP-mannose <=> GDP-4-dehydro-6-deoxy-D-mannose. GDP-mannose <=> GDP-4-dehydro-6-deoxy-D-mannose + H2O (R00888, EC 4.2.1.47). Catalysed by GDPmannose 4,6-dehydratase: GMDS (103003460).
2) GDP-4-dehydro-6-deoxy-D-mannose <=> GDP-L-fucose. GDP-L-fucose + NADP+ <=> GDP-4-dehydro-6-deoxy-D-mannose + NADPH + H+ (R05692, EC 1.1.1.271). Catalysed by GDP-L-fucose synthase: GFUS (103005754).

GDP-L-Fuc biosynthesis, L-Fuc => GDP-L-Fuc (module M01001, complete in this genome)
1) L-Fucose <=> L-Fucose 1-phosphate. ATP + L-Fucose <=> ADP + L-Fucose 1-phosphate (R03161, EC 2.7.1.52). Catalysed by fucokinase: FCSK (103019486).
2) L-Fucose 1-phosphate <=> GDP-L-fucose. GTP + L-Fucose 1-phosphate <=> Diphosphate + GDP-L-fucose (R01951, EC 2.7.7.30). Catalysed by fucose-1-phosphate guanylyltransferase: FPGT (103011255).

Bile acid biosynthesis, cholesterol => cholate/chenodeoxycholate (module M00104, partly present)
1) Cholesterol <=> 7alpha-Hydroxycholesterol. Cholesterol + Oxygen + [Reduced NADPH---hemoprotein reductase] <=> 7alpha-Hydroxycholesterol + [Oxidized NADPH---hemoprotein reductase] + H2O (R01463, EC 1.14.14.23). Catalysed by cholesterol 7alpha-monooxygenase: 102998844.
2) 7alpha-Hydroxycholesterol <=> 7alpha-Hydroxycholest-4-en-3-one. 7alpha-Hydroxycholesterol + NAD+ <=> 7alpha-Hydroxycholest-4-en-3-one + NADH + H+ (R04263, EC 1.1.1.181). Catalysed by cholest-5-ene-3beta,7alpha-diol 3beta-dehydrogenase: HSD3B7 (102999563).
3) 7alpha-Hydroxycholest-4-en-3-one <=> 4-Cholesten-7alpha,12alpha-diol-3-one. 7alpha-Hydroxycholest-4-en-3-one + [Reduced NADPH---hemoprotein reductase] + Oxygen <=> 4-Cholesten-7alpha,12alpha-diol-3-one + [Oxidized NADPH---hemoprotein reductase] + H2O (R04826, EC 1.14.14.139). Catalysed by sterol 12-alpha-hydroxylase: 103000983.
4) 4-Cholesten-7alpha,12alpha-diol-3-one <=> 7alpha,12alpha-Dihydroxy-5beta-cholestan-3-one. 7alpha,12alpha-Dihydroxy-5beta-cholestan-3-one + NADP+ <=> 4-Cholesten-7alpha,12alpha-diol-3-one + NADPH + H+ (R04823, EC 1.3.1.3). Catalysed by 3-oxo-5-beta-steroid 4-dehydrogenase: AKR1D1 (102998601).
5) 7alpha,12alpha-Dihydroxy-5beta-cholestan-3-one <=> 3alpha,7alpha,12alpha-Trihydroxy-5beta-cholestane. Reaction R04824 or R04825. No gene is listed for this step.
6) 3alpha,7alpha,12alpha-Trihydroxy-5beta-cholestane <=> 3alpha,7alpha,12alpha,26-Tetrahydroxy-5beta-cholestane. 3alpha,7alpha,12alpha-Trihydroxy-5beta-cholestane + Oxygen + 2 H+ + 2 Reduced adrenal ferredoxin <=> 3alpha,7alpha,12alpha,26-Tetrahydroxy-5beta-cholestane + H2O + 2 Oxidized adrenal ferredoxin (R04807, EC 1.14.15.15). Catalysed by cholestanetriol 26-monooxygenase: 102999025.
7) 3alpha,7alpha,12alpha,26-Tetrahydroxy-5beta-cholestane <=> 3alpha,7alpha,12alpha-Trihydroxy-5beta-cholestan-26-al (R08759, EC 1.14.15.15). Catalysed by cholestanetriol 26-monooxygenase: 102999025.
8) 3alpha,7alpha,12alpha-Trihydroxy-5beta-cholestan-26-al <=> 3alpha,7alpha,12alpha-Trihydroxy-5beta-cholestanoate. 3alpha,7alpha,12alpha-Trihydroxy-5beta-cholestan-26-al + Oxygen + 2 H+ + 2 Reduced adrenal ferredoxin <=> 3alpha,7alpha,12alpha-Trihydroxy-5beta-cholestanoate + H2O + 2 Oxidized adrenal ferredoxin (R08761, EC 1.14.15.15). Catalysed by cholestanetriol 26-monooxygenase: 102999025.
9) 3alpha,7alpha,12alpha-Trihydroxy-5beta-cholestanoate <=> (25R)-3alpha,7alpha,12alpha-Trihydroxy-5beta-cholestan-26-oyl-CoA. 3alpha,7alpha,12alpha-Trihydroxy-5beta-cholestanoate + ATP + CoA <=> (25R)-3alpha,7alpha,12alpha-Trihydroxy-5beta-cholestan-26-oyl-CoA + AMP + Diphosphate (R08733, EC 6.2.1.7). Catalysed by solute carrier family 27 (fatty acid transporter), member 5: SLC27A5.
10) (25R)-3alpha,7alpha,12alpha-Trihydroxy-5beta-cholestan-26-oyl-CoA <=> (25S)-3alpha,7alpha,12alpha-Trihydroxy-5beta-cholestan-26-oyl-CoA (R08734, EC 5.1.99.4). Catalysed by alpha-methylacyl-CoA racemase: AMACR (103014711).
11) (25S)-3alpha,7alpha,12alpha-Trihydroxy-5beta-cholestan-26-oyl-CoA <=> (24E)-3alpha,7alpha,12alpha-Trihydroxy-5beta-cholest-24-enoyl-CoA. (25S)-3alpha,7alpha,12alpha-Trihydroxy-5beta-cholestan-26-oyl-CoA + Acceptor <=> (24E)-3alpha,7alpha,12alpha-Trihydroxy-5beta-cholest-24-enoyl-CoA + Reduced acceptor (R08735, EC 1.17.99.3). Catalysed by 3alpha,7alpha,12alpha-trihydroxy-5beta-cholestanoyl-CoA 24-hydroxylase: ACOX2 (102999785).
12) (24E)-3alpha,7alpha,12alpha-Trihydroxy-5beta-cholest-24-enoyl-CoA <=> (24R,25R)-3alpha,7alpha,12alpha,24-Tetrahydroxy-5beta-cholestanoyl-CoA. Reaction R04813. No gene is listed for this step.
13) (24R,25R)-3alpha,7alpha,12alpha,24-Tetrahydroxy-5beta-cholestanoyl-CoA <=> 3alpha,7alpha,12alpha-Trihydroxy-5beta-24-oxocholestanoyl-CoA. Reaction R04812. No gene is listed for this step.
14) 3alpha,7alpha,12alpha-Trihydroxy-5beta-24-oxocholestanoyl-CoA <=> Choloyl-CoA. Propanoyl-CoA + Choloyl-CoA <=> CoA + 3alpha,7alpha,12alpha-Trihydroxy-5beta-24-oxocholestanoyl-CoA (R03719, EC 2.3.1.176). Catalysed by sterol carrier protein 2: SCP2 (103008562).
15) Choloyl-CoA <=> Cholic acid. Choloyl-CoA + H2O <=> Cholic acid + CoA (R07296, EC 3.1.2.27). Catalysed by bile acid-CoA:amino acid N-acyltransferase: 103006095, BAAT; acyl-CoA thioesterase 8: ACOT8 (103019412).
16) From the product of step 2: 7alpha-Hydroxycholest-4-en-3-one <=> 7alpha-Hydroxy-5beta-cholestan-3-one. 7alpha-Hydroxy-5beta-cholestan-3-one + NADP+ <=> 7alpha-Hydroxycholest-4-en-3-one + NADPH + H+ (R04817, EC 1.3.1.3). Catalysed by 3-oxo-5-beta-steroid 4-dehydrogenase: AKR1D1.
17) 7alpha-Hydroxy-5beta-cholestan-3-one <=> 3alpha,7alpha-Dihydroxy-5beta-cholestane. Reaction R04818 or R04819. No gene is listed for this step.
18) 3alpha,7alpha-Dihydroxy-5beta-cholestane <=> 3alpha,7alpha,26-Trihydroxy-5beta-cholestane. 3alpha,7alpha-Dihydroxy-5beta-cholestane + Oxygen + 2 H+ + 2 Reduced adrenal ferredoxin <=> 3alpha,7alpha,26-Trihydroxy-5beta-cholestane + H2O + 2 Oxidized adrenal ferredoxin (R04806, EC 1.14.15.15). Catalysed by cholestanetriol 26-monooxygenase: 102999025.
19) 3alpha,7alpha,26-Trihydroxy-5beta-cholestane <=> 3alpha,7alpha-Dihydroxy-5beta-cholestan-26-al (R08758, EC 1.14.15.15). Catalysed by cholestanetriol 26-monooxygenase: 102999025.
